Fatty acid synthesis in Bifidobacterium longum infantis ATCC 15697
Subsystem of AGORA 1.03 Bifidobacterium longum infantis ATCC 15697, a genome-scale metabolic model of Bifidobacterium longum infantis ATCC 15697. It holds 38 reactions and 4 genes.

1. 3-oxoacyl-[acyl-carrier-protein] reductase (n-C10:0) (3OAR100), EC 1.1.1.100, 2.3.1.-, 2.3.1.85
   3-Oxodecanoyl-[acyl-carrier protein] + H+ + NADPH <-> (R)-3-Hydroxydecanoyl-[acyl-carrier protein] + NADP+  (cytosol)
   Genes: 391904.5.peg.152

2. 10-methyl-3-oxo-undecanoyl-ACPNADP+ oxidoreductase (3OAR10M11)
   10-methyl-3-oxo-undecanoyl-ACP + H+ + NADPH <-> 10-methyl-3-hydroxy-undecanoyl-ACP + NADP+  (cytosol)
   Genes: 391904.5.peg.152

3. 10-methyl-3-oxo-dodecanoyl-ACPNADP+ oxidoreductase (3OAR10M12)
   10-methyl-3-oxo-dodecanoyl-ACP + H+ + NADPH <-> 10-methyl-3-hydroxy-dodecanoyl-ACP + NADP+  (cytosol)
   Genes: 391904.5.peg.152

4. 11-methyl-3-oxo-dodecanoyl-ACPNADP+ oxidoreductase (3OAR11M12)
   11-methyl-3-oxo-dodecanoyl-ACP + H+ + NADPH <-> 11-methyl-3-hydroxy-dodecanoyl-ACP + NADP+  (cytosol)
   Genes: 391904.5.peg.152

5. 3-oxoacyl-[acyl-carrier-protein] reductase (n-C12:0) (3OAR120), EC 1.1.1.100, 2.3.1.-, 2.3.1.85
   3-Oxododecanoyl-[acyl-carrier protein] + H+ + NADPH <-> (R)-3-Hydroxydodecanoyl-[acyl-carrier protein] + NADP+  (cytosol)
   Genes: 391904.5.peg.152

6. 12-methyl-3-oxo-tridecanoyl-ACPNADP+ oxidoreductase (3OAR12M13)
   12-methyl-3-oxo-tridecanoyl-ACP + H+ + NADPH <-> 12-methyl-3-hydroxy-tridecanoyl-ACP + NADP+  (cytosol)
   Genes: 391904.5.peg.152

7. 12-methyl-3-oxo-tetra-decanoyl-ACPNADP+ oxidoreductase (3OAR12M14)
   12-methyl-3-oxo-tetra-decanoyl-ACP + H+ + NADPH <-> 12-methyl-3-hydroxy-tetra-decanoyl-ACP + NADP+  (cytosol)
   Genes: 391904.5.peg.152

8. 13-methyl-3-oxo-tetra-decanoyl-ACPNADP+ oxidoreductase (3OAR13M14)
   13-methyl-3-oxo-tetra-decanoyl-ACP + H+ + NADPH <-> 13-methyl-3-hydroxy-tetra-decanoyl-ACP + NADP+  (cytosol)
   Genes: 391904.5.peg.152

9. 3-oxoacyl-[acyl-carrier-protein] reductase (n-C14:0) (3OAR140), EC 1.1.1.100, 2.3.1.-, 2.3.1.85
   3-Oxotetradecanoyl-[acyl-carrier protein] + H+ + NADPH <-> (R)-3-Hydroxytetradecanoyl-[acyl-carrier protein] + NADP+  (cytosol)
   Genes: 391904.5.peg.152

10. 14-methyl-3-oxo-pentadecanoyl-ACPNADP+ oxidoreductase (3OAR14M15)
   14-methyl-3-oxo-pentadecanoyl-ACP + H+ + NADPH <-> 14-methyl-3-hydroxy-pentadecanoyl-ACP + NADP+  (cytosol)
   Genes: 391904.5.peg.152

11. 14-methyl-3-oxo-hexa-decanoyl-ACPNADP+ oxidoreductase (3OAR14M16)
   14-methyl-3-oxo-hexa-decanoyl-ACP + H+ + NADPH <-> 14-methyl-3-hydroxy-hexa-decanoyl-ACP + NADP+  (cytosol)
   Genes: 391904.5.peg.152

12. 15-methyl-3-oxo-hexa-decanoyl-ACPNADP+ oxidoreductase (3OAR15M16)
   15-methyl-3-oxo-hexa-decanoyl-ACP + H+ + NADPH <-> 15-methyl-3-hydroxy-hexa-decanoyl-ACP + NADP+  (cytosol)
   Genes: 391904.5.peg.152

13. 3-oxoacyl-[acyl-carrier-protein] reductase (n-C16:0) (3OAR160), EC 1.1.1.100, 2.3.1.-, 2.3.1.85
   3-Oxohexadecanoyl-[acyl-carrier protein] + H+ + NADPH <-> R-3-hydroxypalmitoyl-[acyl-carrier protein] + NADP+  (cytosol)
   Genes: 391904.5.peg.152

14. 3-oxoacyl-[acyl-carrier-protein] reductase (n-C18:0) (3OAR180), EC 1.1.1.100
   3-Oxooctadecanoyl-[acyl-carrier protein] + H+ + NADPH <-> (R)-3-Hydroxyoctadecanoyl-[acyl-carrier protein] + NADP+  (cytosol)
   Genes: 391904.5.peg.152

15. 3-oxoacyl-[acyl-carrier-protein] reductase (n-C4:0) (3OAR40), EC 1.1.1.100
   Acetoacetyl-ACP + H+ + NADPH <-> (3R)-3-Hydroxyacyl-[acyl-carrier protein] + NADP+  (cytosol)
   Genes: 391904.5.peg.152

16. 4-methyl-3-oxo-pentanoyl-ACPNADP+ oxidoreductase (3OAR4M5)
   4-methyl-3-oxo-pentanoyl-ACP + H+ + NADPH <-> 4-methyl-3-hydroxy-pentanoyl-ACP + NADP+  (cytosol)
   Genes: 391904.5.peg.152

17. 4-methyl-3-oxo-hexanoyl-ACPNADP+ oxidoreductase (3OAR4M6)
   4-methyl-3-oxo-hexanoyl-ACP + H+ + NADPH <-> 4-methyl-3-hydroxy-hexanoyl-ACP + NADP+  (cytosol)
   Genes: 391904.5.peg.152

18. 5-methyl-3-oxo-hexanoyl-ACPNADP+ oxidoreductase (3OAR5M6)
   5-methyl-3-oxo-hexanoyl-ACP + H+ + NADPH <-> 5-methyl-3-hydroxy-hexanoyl-ACP + NADP+  (cytosol)
   Genes: 391904.5.peg.152

19. 3-oxoacyl-[acyl-carrier-protein] reductase (n-C6:0) (3OAR60), EC 1.1.1.100, 2.3.1.-, 2.3.1.85
   3-Oxohexanoyl-[acyl-carrier protein] + H+ + NADPH <-> (R)-3-Hydroxyhexanoyl-[acyl-carrier protein] + NADP+  (cytosol)
   Genes: 391904.5.peg.152

20. 6-methyl-3-oxo-heptanoyl-ACPNADP+ oxidoreductase (3OAR6M7)
   6-methyl-3-oxo-heptanoyl-ACP + H+ + NADPH <-> 6-methyl-3-hydroxy-heptanoyl-ACP + NADP+  (cytosol)
   Genes: 391904.5.peg.152

21. 6-methyl-3-oxo-octanoyl-ACPNADP+ oxidoreductase (3OAR6M8)
   6-methyl-3-oxo-octanoyl-ACP + H+ + NADPH <-> 6-methyl-3-hydroxy-octanoyl-ACP + NADP+  (cytosol)
   Genes: 391904.5.peg.152

22. 7-methyl-3-oxo-octanoyl-ACPNADP+ oxidoreductase (3OAR7M8)
   7-methyl-3-oxo-octanoyl-ACP + H+ + NADPH <-> 7-methyl-3-hydroxy-octanoyl-ACP + NADP+  (cytosol)
   Genes: 391904.5.peg.152

23. 3-oxoacyl-[acyl-carrier-protein] reductase (n-C8:0) (3OAR80), EC 1.1.1.100, 2.3.1.-, 2.3.1.85
   3-Oxooctanoyl-[acyl-carrier protein] + H+ + NADPH <-> (R)-3-Hydroxyoctanoyl-[acyl-carrier protein] + NADP+  (cytosol)
   Genes: 391904.5.peg.152

24. 8-methyl-3-oxo-decanoyl-ACPNADP+ oxidoreductase (3OAR8M10)
   8-methyl-3-oxo-decanoyl-ACP + H+ + NADPH <-> 8-methyl-3-hydroxy-decanoyl-ACP + NADP+  (cytosol)
   Genes: 391904.5.peg.152

25. 8-methyl-3-oxo-nonanoyl-ACPNADP+ oxidoreductase (3OAR8M9)
   8-methyl-3-oxo-nonanoyl-ACP + H+ + NADPH <-> 8-methyl-3-hydroxy-nonanoyl-ACP + NADP+  (cytosol)
   Genes: 391904.5.peg.152

26. 9-methyl-3-oxo-decanoyl-ACPNADP+ oxidoreductase (3OAR9M10)
   9-methyl-3-oxo-decanoyl-ACP + H+ + NADPH <-> 9-methyl-3-hydroxy-decanoyl-ACP + NADP+  (cytosol)
   Genes: 391904.5.peg.152

27. acyl-[acyl-carrier-protein] synthetase  (n-C12:0) (AACPS7), EC 6.2.1.
   acyl carrier protein + ATP + laurate -> AMP + Dodecanoyl-ACP (n-C12:0ACP) + Diphosphate  (cytosol)

28. fatty-acid--CoA ligase (tetradecanoate) (FACOAL140)
   ATP + CoA + tetradecanoate (n-C14:0) <-> AMP + Diphosphate + Tetradecanoyl-CoA (n-C14:0CoA)  (cytosol)
   Genes: 391904.5.peg.1049 or 391904.5.peg.429 or 391904.5.peg.591

29. fatty-acid--CoA ligase (hexadecanoate) (FACOAL160), EC 6.2.1.3
   ATP + CoA + Hexadecanoate (n-C16:0) <-> AMP + Palmitoyl-CoA (n-C16:0CoA) + Diphosphate  (cytosol)
   Genes: 391904.5.peg.1049 or 391904.5.peg.429 or 391904.5.peg.591

30. Fatty-Acid- Coenzyme A Ligase (Hexadecenoate) (FACOAL161)
   ATP + CoA + Hexadecenoate (n-C16:1) <-> AMP + Hexadecenoyl-CoA (n-C16:1CoA) + Diphosphate  (cytosol)
   Genes: 391904.5.peg.1049 or 391904.5.peg.429 or 391904.5.peg.591

31. fatty-acid--CoA ligase (octadecanoate) (FACOAL180), EC 6.2.1.3
   ATP + CoA + octadecanoate (n-C18:0) <-> AMP + Diphosphate + Stearoyl-CoA (n-C18:0CoA)  (cytosol)
   Genes: 391904.5.peg.1049 or 391904.5.peg.429 or 391904.5.peg.591

32. fatty-acid--CoA ligase (octadecenoate) (FACOAL181)
   ATP + CoA + octadecenoate (n-C18:1) <-> AMP + Octadecenoyl-CoA (n-C18:1CoA) + Diphosphate  (cytosol)
   Genes: 391904.5.peg.1049 or 391904.5.peg.429 or 391904.5.peg.591

33. fatty-acid--CoA ligase (ANTEISO15) (FACOALAI15)
   ATP + CoA + Fatty acid (Anteiso-C15:0) <-> fa4coa,Anteiso-C15:0 CoA Anteisopentadecanoyl-CoA + AMP + Diphosphate  (cytosol)
   Genes: 391904.5.peg.1049 or 391904.5.peg.429 or 391904.5.peg.591

34. fatty-acid--CoA ligase (ANTEISO17) (FACOALAI17)
   ATP + CoA + Fatty acid (Anteiso-C17:0) <-> fa12coa,Anteiso-C17:0 CoA Anteisoheptadecanoyl-CoA + AMP + Diphosphate  (cytosol)
   Genes: 391904.5.peg.1049 or 391904.5.peg.429 or 391904.5.peg.591

35. fatty-acid--CoA ligase (ISO14) (FACOALI14)
   ATP + CoA + Fatty acid (Iso-C14:0) <-> AMP + fa1coa,Iso-C14:0 CoA Isotetradecanoyl-CoA + Diphosphate  (cytosol)
   Genes: 391904.5.peg.1049 or 391904.5.peg.429 or 391904.5.peg.591

36. fatty-acid--CoA ligase (ISO15) (FACOALI15)
   ATP + CoA + Fatty acid (Iso-C15:0) <-> AMP + fa3coa,Iso-C15:0 CoA Isopentadecanoyl-CoA + Diphosphate  (cytosol)
   Genes: 391904.5.peg.1049 or 391904.5.peg.429 or 391904.5.peg.591

37. fatty-acid--CoA ligase (ISO16) (FACOALI16)
   ATP + CoA + Fatty acid (iso-C16:0) <-> AMP + fa6coa,Iso-C16:0 CoA Isohexadecanoyl-CoA + Diphosphate  (cytosol)
   Genes: 391904.5.peg.1049 or 391904.5.peg.429 or 391904.5.peg.591

38. fatty-acid--CoA ligase (ISO17) (FACOALI17)
   ATP + CoA + Fatty acid (Iso-C17:0) <-> AMP + fa11coa, Iso-C17:0 CoA Isoheptadecanoyl-CoA + Diphosphate  (cytosol)
   Genes: 391904.5.peg.1049 or 391904.5.peg.429 or 391904.5.peg.591